# Mismatch repair - Helicobacter pylori oki112
KEGG pathway hpyc03430
Organism: Helicobacter pylori oki112 (Prokaryotes > Bacteria > Campylobacterota > Helicobacter)
The steps and any description are KEGG's general ones. This genome's genes are matched to them by orthology.
Class: Genetic Information Processing > Replication and repair

[Genes]
* HPOKI112_03940: DNA mismatch repair protein MutS [K07456]
* HPOKI112_07490: DNA helicase II [K03657; EC 5.6.2.4]
* HPOKI112_04805: ATP-dependent DNA helicase [K03657; EC 5.6.2.4]
* HPOKI112_01595: exodeoxyribonuclease VII large subunit [K03601; EC 3.1.11.6]
* HPOKI112_07510: exodeoxyribonuclease VII small subunit [K03602; EC 3.1.11.6]
* HPOKI112_02005: single-stranded DNA exonuclease [K07462; EC 3.1.-.-]
* HPOKI112_06620: single-stranded DNA-binding protein [K03111]
* HPOKI112_07395: DNA polymerase III subunit alpha [K02337; EC 2.7.7.7]
* HPOKI112_04560: DNA polymerase III subunit beta [K02338; EC 2.7.7.7]
* HPOKI112_03465: DNA polymerase III subunit gamma/tau [K02343; EC 2.7.7.7]
* HPOKI112_06635: DNA polymerase III subunit delta [K02340; EC 2.7.7.7]
* HPOKI112_06540: DNA polymerase III subunit delta' [K02341; EC 2.7.7.7]
* HPOKI112_07870: DNA polymerase III subunit epsilon [K02342; EC 2.7.7.7]
* HPOKI112_03975: NAD-dependent DNA ligase LigA [K01972; EC 6.5.1.2]
* HPOKI112_02585: type II restriction endonuclease [K06223; EC 2.1.1.72]
